Path2Models BMID000000141301: Sulfur metabolism
Organism: Deinococcus proteolyticus (strain ATCC 35074 / DSM 20540 / JCM 6276 / NBRC 101906 / NCIMB 13154 / VKM Ac-1939 / CCM 2703)
3 reactions and 7 genes.
The model assigns no subsystems; reactions are grouped by the KEGG pathway of their KEGG reaction, so a group may be only a fragment of its pathway. Arrows are two-way because the pipeline did not curate directions.

reaction | equation | compartment | EC | gene rule | PMID
MNXR30965_i: O3-acetyl-L-serine:hydrogen-sulfide 2-amino-2-carboxyethyltransferase | acetate + L-cysteine zwitterion <=> O-acetyl-L-serine zwitterion + hydrogen sulfide | intracellular | 2.5.1.47, 2.5.1.49, 2.5.1.65, 4.2.99.8 | Deipr_2243 or MetaCyc_GCFA_2300_MONOMER or MetaCyc_GCFA_2332_MONOMER or MetaCyc_GCFA_1550_MONOMER | -
MNXR4808_i: acetyl-CoA:L-serine O-acetyltransferase | CoA + O-acetyl-L-serine zwitterion <=> acetyl-CoA(4-) + L-serine | intracellular | 2.3.1.30 | Deipr_2244 or MetaCyc_GCFA_2301_MONOMER | -
MNXR1326_i: thiosulfate:cyanide sulfurtranserase | H(+) + hydrogen cyanide + trioxidosulfanidosulfate(1-) <=> H(+) + isothiocyanic acid + HSO(3)(-) | intracellular | 2.8.1.1 | MetaCyc_GCFA_24_MONOMER | -

Genes: Deipr_2243, MetaCyc_GCFA_2300_MONOMER, MetaCyc_GCFA_2332_MONOMER, MetaCyc_GCFA_1550_MONOMER, Deipr_2244, MetaCyc_GCFA_2301_MONOMER, MetaCyc_GCFA_24_MONOMER